Model Exported from COBRA Toolbox (pwendering/COMMIT): Reactions with no subsystem (part 4 of 7)
Organism: an organism or community that the file does not name
1491 reactions and 574 genes.

reaction | equation | compartment | EC | gene rule | PMID
MNXR95362_c | O2 + 2 Isobutyryl-CoA → 2 H2O + 2 2-Methylprop-2-enoyl-CoA | cytosol | - | Soil809|Soil809.peg.1812 | -
MNXR138263_c | H2O + 2-Methylprop-2-enoyl-CoA → (S)-3-Hydroxyisobutyryl-CoA | cytosol | - | - | -
MNXR137943_c | H2O + (S)-3-Hydroxyisobutyryl-CoA → H+ + Coenzyme A + 3-Hydroxy-2-methylpropanoate | cytosol | - | - | -
MNXR100633_c | 3-Hydroxy-2-methylpropanoate + Nicotinamide adenine dinucleotide → H+ + Nicotinamide adenine dinucleotide - reduced + (S)-Methylmalonate semialdehyde | cytosol | - | Soil809|Soil809.peg.805 | -
MNXR101666_c | Coenzyme A + Nicotinamide adenine dinucleotide + (S)-Methylmalonate semialdehyde → Nicotinamide adenine dinucleotide - reduced + CO2 + Propanoyl-CoA | cytosol | - | Soil809|Soil809.peg.361 | -
MNXR119750_c | O2 + Propanoyl-CoA → Hydrogen peroxide + Acrylyl CoA | cytosol | - | Soil809|Soil809.peg.1515 or Soil809|Soil809.peg.2392 | -
MNXR100691_c | 3 Hydroxypropanoyl CoA ⇌ H2O + Acrylyl CoA | cytosol | - | Soil809|Soil809.peg.1858 or Soil809|Soil809.peg.2127 or Soil809|Soil809.peg.804 | -
MNXR116626_c | 2 H2O + Acrylyl CoA → H+ + Coenzyme A + 3-hydroxypropanoate | cytosol | - | Soil809|Soil809.peg.804 | -
MNXR112719_c | Coenzyme A + ATP + 3-hydroxypropanoate → Diphosphate + 3 Hydroxypropanoyl CoA + AMP | cytosol | - | Soil809|Soil809.peg.610 or Soil809|Soil809.peg.802 | -
MNXR94900_c | 3 Hydroxypropanoyl CoA + H2O → H+ + Coenzyme A + 3-hydroxypropanoate | cytosol | - | Soil809|Soil809.peg.806 | -
MNXR102415_c | H+ + Nicotinamide adenine dinucleotide phosphate - reduced + Acrylyl CoA → Nicotinamide adenine dinucleotide phosphate + Propanoyl-CoA | cytosol | - | Soil809|Soil809.peg.610 | -
MNXR101417_c | H2O + Oxaloacetate + Propanoyl-CoA ⇌ H+ + Coenzyme A + (2S,3S)-2-methylcitrate | cytosol | - | Soil809|Soil809.peg.491 | -
MNXR101413_c | (2S,3S)-2-methylcitrate → Cis-2-Methylaconitate + H2O | cytosol | - | Soil809|Soil809.peg.493 | -
MNXR116785_c | Coenzyme A + H2O + Nicotinamide adenine dinucleotide + (S)-Methylmalonate semialdehyde → H+ + Nicotinamide adenine dinucleotide - reduced + Bicarbonate + Propanoyl-CoA | cytosol | - | Soil809|Soil809.peg.361 | -
MNXR96485_c | H2O + 2 ATP + L-Glutamine + Bicarbonate → 2 H+ + Carbamoyl phosphate + 2 ADP + L-Glutamate + Phosphate | cytosol | - | Soil809|Soil809.peg.2181 or Soil809|Soil809.peg.2182 | -
MNXR96080_c | Carbamoyl phosphate + L-Aspartate → H+ + N-Carbamoyl-L-aspartate + Phosphate | cytosol | - | Soil809|Soil809.peg.2178 | -
MNXR97428_c | H2O + (S)-Dihydroorotate ⇌ H+ + N-Carbamoyl-L-aspartate | cytosol | - | Soil809|Soil809.peg.2179 | -
MNXR141874_c | Carbamoyl phosphate + Ornithine → H+ + Phosphate + Citrulline | cytosol | - | Soil809|Soil809.peg.6 | -
MNXR106966_c | ATP + carbamate ⇌ Carbamoyl phosphate + ADP | cytosol | - | Soil809|Soil809.peg.2182 or Soil809|Soil809.peg.2181 | -
MNXR100136_c | H2O + Reduced glutathione ⇌ Cys-Gly + L-Glutamate | cytosol | - | Soil809|Soil809.peg.347 | -
MNXR139015_c | ATP + L-Glutamate + Tetrahydrofolate ⇌ H+ + ADP + Phosphate + THF L glutamate | cytosol | - | Soil809|Soil809.peg.131 and Soil809|Soil809.peg.131 | -
MNXR139015_c | ATP + 5,6,7,8-Tetrahydrofolate + 2 L-Glutamate ⇌ ADP + Phosphate + THF L glutamate | cytosol | - | Soil809|Soil809.peg.131 | -
MNXR140043_c | ATP + 7,8-dihydropteroate + L-Glutamate → H+ + 7,8-Dihydrofolate + ADP + Phosphate | cytosol | - | Soil809|Soil809.peg.131 | -
MNXR139012_c | Nicotinamide adenine dinucleotide phosphate + Tetrahydrofolate ⇌ H+ + 7,8-Dihydrofolate + Nicotinamide adenine dinucleotide phosphate - reduced | cytosol | - | Soil809|Soil809.peg.2126 or Soil809|Soil809.peg.528 or Soil809|Soil809.peg.2310 | -
MNXR102221_c | N2-Acetyl-L-ornithine + L-Glutamate → N-Acetyl-L-glutamate + Ornithine | cytosol | - | Soil809|Soil809.peg.1173 or Soil809|Soil809.peg.9 | -
MNXR100107_c | L-Glutamine + β-D-fructofuranose 6-phosphate ⇌ D-Glucosamine 6-phosphate + L-Glutamate | cytosol | - | Soil809|Soil809.peg.684 | -
MNXR102526_c | D-Glucosamine 1-phosphate ⇌ D-Glucosamine 6-phosphate | cytosol | - | - | -
MNXR120074_c | D-Glucosamine 6-phosphate + a phosphorylated phosphoglucosamine mutase → glucosamine 1,6-diphosphate + a phosphoglucosamine mutase | cytosol | - | Soil809|Soil809.peg.686 | -
MNXR123389_c | glucosamine 1,6-diphosphate + a phosphoglucosamine mutase → D-Glucosamine 1-phosphate + a phosphorylated phosphoglucosamine mutase | cytosol | - | Soil809|Soil809.peg.686 | -
MNXR109490_c | Acetyl-CoA + D-Glucosamine 1-phosphate → H+ + Coenzyme A + N-acetyl-α-D-glucosamine 1-phosphate | cytosol | - | Soil809|Soil809.peg.429 | -
MNXR106519_c | H+ + UTP + N-acetyl-α-D-glucosamine 1-phosphate → Diphosphate + UDP-N-acetyl-D-glucosamine | cytosol | - | Soil809|Soil809.peg.429 or Soil809|Soil809.peg.1484 | -
MNXR138898_c | UDP-N-acetyl-D-glucosamine + Phosphoenolpyruvate → Phosphate + UDP-N-acetyl-3-O-(1-carboxyvinyl)-D-glucosamine | cytosol | - | Soil809|Soil809.peg.1651 | -
MNXR138902_c | H+ + Nicotinamide adenine dinucleotide phosphate - reduced + UDP-N-acetyl-3-O-(1-carboxyvinyl)-D-glucosamine → Nicotinamide adenine dinucleotide phosphate + UDP-N-acetylmuramate | cytosol | - | Soil809|Soil809.peg.1240 | -
MNXR105032_c | UDP-N-acetyl-D-glucosamine + Phosphoenolpyruvate ⇌ UDP N acetylglucosamine enolpyruvate + Phosphate | cytosol | - | Soil809|Soil809.peg.1651 | -
MNXR141983_c | Nicotinamide adenine dinucleotide phosphate + UDP MurNAc ⇌ H+ + UDP N acetylglucosamine enolpyruvate + Nicotinamide adenine dinucleotide phosphate - reduced | cytosol | - | Soil809|Soil809.peg.1240 | -
MNXR141027_c | H+ + UDP N acetylglucosamine enolpyruvate + Nicotinamide adenine dinucleotide phosphate - reduced → Nicotinamide adenine dinucleotide phosphate + UDP-N-acetyl-α-D-muramate | cytosol | - | Soil809|Soil809.peg.1240 | -
MNXR108012_c | UDP-N-acetyl-α-D-muramate + Nicotinamide adenine dinucleotide ⇌ H+ + Nicotinamide adenine dinucleotide - reduced + UDP N acetylglucosamine enolpyruvate | cytosol | - | Soil809|Soil809.peg.1240 | -
MNXR112349_c | 2 UDP-N-acetyl-D-glucosamine + di-trans,octa-cis-undecaprenyl phosphate → Undecaprenyl diphospho N acetyl glucosamine + UMP | cytosol | - | Soil809|Soil809.peg.1881 | -
MNXR102169_c | 2-Oxo-3-hydroxy-4-phosphobutanoate + L-Glutamate → 2-Oxoglutarate + O-Phospho-4-hydroxy-L-threonine | cytosol | - | Soil809|Soil809.peg.581 | -
MNXR102243_c | H+ + 2-Oxoglutarate → CO2 + Succinic semialdehyde | cytosol | - | Soil809|Soil809.peg.154 | -
MNXR103337_c | Putrescine + 2-Oxoglutarate → 4-Aminobutanal + L-Glutamate | cytosol | - | - | -
MNXR126234_c | 2-Oxoglutarate + L-Phenylalanine ⇌ 3-phenyl-2-oxopropanoate + L-Glutamate | cytosol | - | Soil809|Soil809.peg.998 | -
MNXR95862_c | Beta-Alanine + 2-Oxoglutarate ⇌ Malonate semialdehyde + L-Glutamate | cytosol | - | Soil809|Soil809.peg.196 | -
MNXR101665_c | Coenzyme A + Malonate semialdehyde + Nicotinamide adenine dinucleotide → Nicotinamide adenine dinucleotide - reduced + CO2 + Acetyl-CoA | cytosol | - | - | -
MNXR102430_c | Dihydrolipoamide + Acetyl-CoA → Coenzyme A + S-Acetyldihydrolipoamide | cytosol | - | Soil809|Soil809.peg.1393 | -
MNXR103319_c | Acetyl-CoA + Phosphate → Coenzyme A + Acetyl phosphate | cytosol | - | Soil809|Soil809.peg.1287 | -
MNXR95269_c | Acetyl phosphate + ADP → Acetate + ATP | cytosol | - | Soil809|Soil809.peg.1288 | -
MNXR123189_c | Acetyl-CoA → Malonyl-CoA | cytosol | - | Soil809|Soil809.peg.1444 | -
R11671_c | Acetyl-CoA + Malonyl-CoA ⇌ Dodecanoyl ACP | cytosol | - | Soil809|Soil809.peg.2451 or Soil809|Soil809.peg.1569 or Soil809|Soil809.peg.2247 or Soil809|Soil809.peg.444 or Soil809|Soil809.peg.1367 or Soil809|Soil809.peg.922 or Soil809|Soil809.peg.2077 or Soil809|Soil809.peg.2074 or Soil809|Soil809.peg.2076 | -
MNXR135724_c | H+ + 1-dodecanoyl-sn-glycerol 3-phosphate + Dodecanoyl ACP → 1,2-didodecanoyl-sn-glycerol 3-phosphate + Acyl carrier protein | cytosol | - | Soil809|Soil809.peg.1652 or Soil809|Soil809.peg.2362 or Soil809|Soil809.peg.1129 | -
MNXR109082_c | Malonyl-[acyl-carrier protein] + Dodecanoyl ACP → CO2 + 3-Oxotetradecanoyl-[acyl-carrier protein] + Acyl carrier protein | cytosol | - | Soil809|Soil809.peg.2076 and Soil809|Soil809.peg.2074 | -
MNXR106650_c | Coenzyme A + Malonate semialdehyde + Nicotinamide adenine dinucleotide phosphate ⇌ CO2 + Acetyl-CoA + Nicotinamide adenine dinucleotide phosphate - reduced | cytosol | - | Soil809|Soil809.peg.361 | -
MNXR101737_c | H+ + Malonate semialdehyde + Nicotinamide adenine dinucleotide phosphate - reduced → Nicotinamide adenine dinucleotide phosphate + 3-hydroxypropanoate | cytosol | - | Soil809|Soil809.peg.1850 | -
MNXR140813_c | Coenzyme F420-1 + GTP + 2 L-Glutamate → H+ + GDP + Phosphate + oxidized coenzyme F420-2 | cytosol | - | Soil809|Soil809.peg.1681 | -
MNXR100101_c | Coenzyme F420-1 + GTP + 2 L-Glutamate ⇌ GDP + Phosphate + oxidized coenzyme F420-2 | cytosol | - | Soil809|Soil809.peg.1681 | -
MNXR100085_c | H2O + Nicotinamide adenine dinucleotide + 2 L-Glutamate → H+ + Nicotinamide adenine dinucleotide - reduced + 2 Ammonium + 2-Oxoglutarate | cytosol | - | Soil809|Soil809.peg.2431 | -
MNXR115229_c | H+ + a [2-oxoglutarate dehydrogenase E2 protein] N6-lipoyl-L-lysine + 2-Oxoglutarate → a [2-oxoglutarate dehydrogenase E2 protein] N6-S-succinyldihydrolipoyl-L-lysine + CO2 | cytosol | - | Soil809|Soil809.peg.154 | -
MNXR115983_c | D-threo-isocitrate + Nicotinamide adenine dinucleotide phosphate ⇌ CO2 + 2-Oxoglutarate + Nicotinamide adenine dinucleotide phosphate - reduced | cytosol | - | Soil809|Soil809.peg.635 | -
MNXR100289_c | H+ + Nicotinamide adenine dinucleotide - reduced + 2-Oxoglutarate + L-Glutamine → Nicotinamide adenine dinucleotide + 4 L-Glutamate | cytosol | - | Soil809|Soil809.peg.2205 or Soil809|Soil809.peg.2206 | -
MNXR113463_c | H2O + 2 L-Glutamate + 4 Oxidizedferredoxin → 2 H+ + 2 Ammonium + 2-Oxoglutarate + 4 Reducedferredoxin | cytosol | - | Soil809|Soil809.peg.2205 | -
MNXR99642_c | H+ + Nicotinamide adenine dinucleotide phosphate + Reducedferredoxin ⇌ Nicotinamide adenine dinucleotide phosphate - reduced + Oxidizedferredoxin | cytosol | - | Soil809|Soil809.peg.1218 | -
MNXR109914_c | 2 H+ + 1-hydroxy-2-methyl-2-(E)-butenyl 4-diphosphate + 4 Reducedferredoxin → H2O + Isopentenyl diphosphate + 4 Oxidizedferredoxin | cytosol | - | Soil809|Soil809.peg.371 | -
MNXR97778_c | Farnesyl diphosphate + 7 Isopentenyl diphosphate → 7 Diphosphate + All trans Decaprenyl diphosphate | cytosol | - | - | -
MNXR105052_c | All trans Decaprenyl diphosphate + Isopentenyl diphosphate → Diphosphate + Undecaprenyl diphosphate | cytosol | - | Soil809|Soil809.peg.2041 | -
MNXR100796_c | Isopentenyl diphosphate ⇌ Dimethylallyl diphosphate | cytosol | - | Soil809|Soil809.peg.1022 | -
MNXR102153_c | Farnesyl diphosphate + 5 Isopentenyl diphosphate → 5 Diphosphate + All-trans-Octaprenyl diphosphate | cytosol | - | Soil809|Soil809.peg.1217 | -
MNXR97408_c | H+ + 1,4-Dihydroxy-2-naphthoate + All-trans-Octaprenyl diphosphate → Diphosphate + CO2 + 2-Demethylmenaquinol 8 | cytosol | - | Soil809|Soil809.peg.1210 | -
MNXR99639_c | 2-Demethylmenaquinol 8 + Fumarate → 2-Demethylmenaquinone 8 + Succinate | cytosol | - | (Soil809|Soil809.peg.1424 and Soil809|Soil809.peg.1425 and Soil809|Soil809.peg.1426) or (Soil809|Soil809.peg.1423 and Soil809|Soil809.peg.1424 and Soil809|Soil809.peg.1425 and Soil809|Soil809.peg.1426) | -
MNXR100341_c | 2-Demethylmenaquinone 8 + Glycolate → 2-Demethylmenaquinol 8 + Glyoxylate | cytosol | - | Soil809|Soil809.peg.2386 | -
MNXR95819_c | S-Adenosyl-L-methionine + 2-Demethylmenaquinol 8 → H+ + S-Adenosyl-L-homocysteine + Menaquinol 8 | cytosol | - | Soil809|Soil809.peg.1216 | -
MNXR100332_c | H+ + Nicotinamide adenine dinucleotide phosphate - reduced + Glyoxylate → Glycolate + Nicotinamide adenine dinucleotide phosphate | cytosol | - | Soil809|Soil809.peg.1590 or Soil809|Soil809.peg.805 | -
MNXR100340_c | Glycolate + Menaquinone 8 → Menaquinol 8 + Glyoxylate | cytosol | - | Soil809|Soil809.peg.2386 | -
MNXR115944_c | Glycolate + 2 an oxidized unknown electron carrier → Glyoxylate + a reduced unknown electron carrier | cytosol | - | Soil809|Soil809.peg.2386 | -
MNXR116083_c | H+ + Nicotinamide adenine dinucleotide phosphate - reduced + 2 an oxidized unknown electron carrier ⇌ Nicotinamide adenine dinucleotide phosphate + a reduced unknown electron carrier | cytosol | - | Soil809|Soil809.peg.150 | -
MNXR101876_c | H+ + Nicotinamide adenine dinucleotide - reduced + 2-Demethylmenaquinone 8 → 2-Demethylmenaquinol 8 + Nicotinamide adenine dinucleotide | cytosol | - | Soil809|Soil809.peg.381 | -
MNXR109713_c | all trans Heptaprenyl diphosphate + Isopentenyl diphosphate → H+ + Diphosphate + All-trans-Octaprenyl diphosphate | cytosol | - | Soil809|Soil809.peg.1217 | -
MNXR100621_c | all trans Hexaprenyl diphosphate + Isopentenyl diphosphate → H+ + Diphosphate + all trans Heptaprenyl diphosphate | cytosol | - | Soil809|Soil809.peg.1217 | -
MNXR100137_c | Geranylgeranyl diphosphate + Isopentenyl diphosphate → H+ + Diphosphate + pendp | cytosol | - | Soil809|Soil809.peg.1217 | -
MNXR103150_c | pendp + Isopentenyl diphosphate → H+ + all trans Hexaprenyl diphosphate + Diphosphate | cytosol | - | Soil809|Soil809.peg.1217 | -
MNXR99650_c | Farnesyl diphosphate + Isopentenyl diphosphate → Diphosphate + Geranylgeranyl diphosphate | cytosol | - | Soil809|Soil809.peg.1023 or Soil809|Soil809.peg.1217 | -
MNXR138705_c | 2 Geranylgeranyl diphosphate → Diphosphate + Prephytoene diphosphate | cytosol | - | Soil809|Soil809.peg.1024 | -
MNXR139516_c | Prephytoene diphosphate → H+ + Diphosphate + Phytoene | cytosol | - | Soil809|Soil809.peg.1024 | -
MNXR116958_c | Geranylgeranyl diphosphate + 3 Isopentenyl diphosphate → 3 Diphosphate + all trans Heptaprenyl diphosphate | cytosol | - | Soil809|Soil809.peg.1217 | -
MNXR112684_c | Farnesyl diphosphate + 4 Isopentenyl diphosphate → 4 Diphosphate + all trans Heptaprenyl diphosphate | cytosol | - | Soil809|Soil809.peg.1217 | -
MNXR110252_c | Farnesyl diphosphate + 8 Isopentenyl diphosphate → 8 Diphosphate + Bactoprenyl diphosphate | cytosol | - | Soil809|Soil809.peg.2041 | -
MNXR134586_c | H2O + Bactoprenyl diphosphate → 2 H+ + Undecaprenyl phosphate + Phosphate | cytosol | - | Soil809|Soil809.peg.2289 | -
MNXR109723_c | H2O + Bactoprenyl diphosphate → H+ + di-trans,octa-cis-undecaprenyl phosphate + Phosphate | cytosol | - | Soil809|Soil809.peg.2289 | -
MNXR111778_c | 2 H+ + 1-hydroxy-2-methyl-2-(E)-butenyl 4-diphosphate + 4 Reducedferredoxin → Dimethylallyl diphosphate + H2O + 4 Oxidizedferredoxin | cytosol | - | Soil809|Soil809.peg.371 | -
MNXR100245_c | 2 H+ + 2-Oxoglutarate + L-Glutamine + 4 Reducedferredoxin → 4 L-Glutamate + 4 Oxidizedferredoxin | cytosol | - | Soil809|Soil809.peg.2205 | -
MNXR138986_c | 2 H2O + Nicotinamide adenine dinucleotide phosphate + (S)-1-pyrroline-5-carboxylate ⇌ H+ + Nicotinamide adenine dinucleotide phosphate - reduced + 2 L-Glutamate | cytosol | - | Soil809|Soil809.peg.2013 or Soil809|Soil809.peg.1900 or Soil809|Soil809.peg.305 or Soil809|Soil809.peg.195 or Soil809|Soil809.peg.1568 or Soil809|Soil809.peg.361 or Soil809|Soil809.peg.883 | -
MNXR96990_c | 2-Oxoglutarate + L-Cysteine ⇌ 3-mercaptopyruvate + 2 L-Glutamate | cytosol | - | Soil809|Soil809.peg.1250 | -
MNXR138585_c | 3-mercaptopyruvate + 2 Reduced thioredoxin → 2 Oxidized thioredoxin + Pyruvate + hydrogen sulfide | cytosol | - | Soil809|Soil809.peg.832 | -
MNXR110957_c | O-Phospho-L-serine + hydrogen sulfide → L-Cysteine + Phosphate | cytosol | - | Soil809|Soil809.peg.1270 or Soil809|Soil809.peg.1126 | -
MNXR97021_c | O-Phospho-L-homoserine + L-Cysteine → L-Cystathionine + Phosphate | cytosol | - | Soil809|Soil809.peg.1271 | -
MNXR115795_c | ATP + L-Cysteine + a tRNACys → Diphosphate + AMP + an L-cysteinyl-[tRNACys] | cytosol | - | Soil809|Soil809.peg.1356 | -
MNXR120256_c | H2O + an L-cysteinyl-[tRNACys] ⇌ H+ + L-Cysteine + a tRNACys | cytosol | - | Soil809|Soil809.peg.419 | -
MNXR96994_c | H2O + L-Cysteine → 2 Ammonium + Pyruvate + hydrogen sulfide | cytosol | - | Soil809|Soil809.peg.1271 or Soil809|Soil809.peg.821 | -
MNXR96986_c | L-Serine + hydrogen sulfide ⇌ H2O + L-Cysteine | cytosol | - | Soil809|Soil809.peg.1270 | -
MNXR106431_c | H+ + Pyruvate + O2 + Phosphate → CO2 + Hydrogen peroxide + Acetyl phosphate | cytosol | - | Soil809|Soil809.peg.1583 or Soil809|Soil809.peg.1303 | -
MNXR101037_c | H+ + Nicotinamide adenine dinucleotide - reduced + Pyruvate → (R)-lactate + Nicotinamide adenine dinucleotide | cytosol | - | Soil809|Soil809.peg.2386 | -
MNXR116976_c | Ubiquinone + H2O + Pyruvate → CO2 + Ubiquinol + Acetate | cytosol | - | Soil809|Soil809.peg.1583 or Soil809|Soil809.peg.1303 | -
MNXR106335_c | CO2 + ALCTT ⇌ 2 Pyruvate | cytosol | - | Soil809|Soil809.peg.1583 or Soil809|Soil809.peg.1584 | -
MNXR95844_c | 2 Ammonium + Chorismate ⇌ H2O + Pyruvate + 2 3 Hydroxyanthranilate | cytosol | - | Soil809|Soil809.peg.2198 or Soil809|Soil809.peg.1999 or Soil809|Soil809.peg.948 | -
MNXR107441_c | Pyruvate + 2 a nucleoside triphosphate ⇌ Phosphoenolpyruvate + 2 a nucleoside diphosphate | cytosol | - | Soil809|Soil809.peg.2207 | -
MNXR97932_c | D-Glycerate 2-phosphate ⇌ H2O + Phosphoenolpyruvate | cytosol | - | Soil809|Soil809.peg.410 | -
MNXR103371_c | H+ + ADP + Phosphoenolpyruvate → Pyruvate + ATP | cytosol | - | Soil809|Soil809.peg.2074 or Soil809|Soil809.peg.2207 | -
MNXR95297_c | H2O + N-Acetyl-D-mannosamine + Phosphoenolpyruvate → Neu5Ac + Phosphate | cytosol | - | Soil809|Soil809.peg.1454 | -
MNXR115211_c | an [HPr]-L-histidine + Phosphoenolpyruvate → an [HPr protein]-Nπ-phospho-L-histidine + Pyruvate | cytosol | - | Soil809|Soil809.peg.514 | -
MNXR120861_c | a [PTS enzyme I]-L-histidine + Phosphoenolpyruvate → a [PTS enzyme I]-Nπ-phospho-L-histidine + Pyruvate | cytosol | - | Soil809|Soil809.peg.514 | -
MNXR120862_c | a [PTS enzyme I]-Nπ-phospho-L-histidine + an [HPr]-L-histidine → a [PTS enzyme I]-L-histidine + an [HPr protein]-Nπ-phospho-L-histidine | cytosol | - | Soil809|Soil809.peg.514 | -
MNXR106653_c | ITP + Oxaloacetate ⇌ CO2 + IDP + Phosphoenolpyruvate | cytosol | - | Soil809|Soil809.peg.1863 | -
MNXR95453_c | AMP + ITP ⇌ IDP + ADP | cytosol | - | Soil809|Soil809.peg.698 | -
MNXR101941_c | ATP + IDP → ITP + ADP | cytosol | - | Soil809|Soil809.peg.129 | -
MNXR100885_c | Cytidine + ITP → H+ + CMP + IDP | cytosol | - | Soil809|Soil809.peg.558 | -
MNXR108041_c | ITP + D Tagatose 6 phosphate ⇌ D Tagatose 1 6 biphosphate + IDP | cytosol | - | Soil809|Soil809.peg.892 or Soil809|Soil809.peg.840 | -
MNXR108039_c | CTP + D Tagatose 6 phosphate ⇌ D Tagatose 1 6 biphosphate + CDP | cytosol | - | Soil809|Soil809.peg.892 or Soil809|Soil809.peg.840 | -
MNXR108040_c | UTP + D Tagatose 6 phosphate ⇌ D Tagatose 1 6 biphosphate + UDP | cytosol | - | Soil809|Soil809.peg.892 or Soil809|Soil809.peg.840 | -
MNXR101936_c | CDP + ATP → CTP + ADP | cytosol | - | Soil809|Soil809.peg.129 | -
MNXR97158_c | H+ + CTP + 1,2-sn-glycerol 3-phosphate → Diphosphate + Cdp diacylglycerol (C16:0, C19:0) | cytosol | - | Soil809|Soil809.peg.243 | -
MNXR96504_c | H2O + Cdp diacylglycerol (C16:0, C19:0) → 2 H+ + CMP + 1,2-sn-glycerol 3-phosphate | cytosol | - | - | -
MNXR97167_c | H+ + CTP + 1,2-sn-glycerol 3-phosphate → Diphosphate + Cdp diacylglycerol (C19:0, C19:0) | cytosol | - | Soil809|Soil809.peg.243 | -
MNXR96508_c | H2O + Cdp diacylglycerol (C19:0, C19:0) → 2 H+ + CMP + 1,2-sn-glycerol 3-phosphate | cytosol | - | - | -
MNXR97202_c | H+ + H2O + CTP → UTP + Ammonium | cytosol | - | Soil809|Soil809.peg.1019 | -
MNXR96944_c | UTP + Ammonium + ATP → 2 H+ + CTP + ADP + Phosphate | cytosol | - | Soil809|Soil809.peg.2473 | -
MNXR102045_c | H2O + CTP → H+ + CDP + Phosphate | cytosol | - | Soil809|Soil809.peg.158 | -
MNXR116253_c | H2O + DCDP + an oxidized NrdH glutaredoxin-like protein ⇌ CDP + a reduced NrdH glutaredoxin-like protein | cytosol | - | Soil809|Soil809.peg.502 or Soil809|Soil809.peg.500 | -
MNXR123400_c | UDP + a reduced NrdH glutaredoxin-like protein → H2O + DUDP + an oxidized NrdH glutaredoxin-like protein | cytosol | - | Soil809|Soil809.peg.502 or Soil809|Soil809.peg.500 | -
MNXR105160_c | DUMP + ATP ⇌ DUDP + ADP | cytosol | - | Soil809|Soil809.peg.603 | -
MNXR101938_c | ATP + DUDP → DUTP + ADP | cytosol | - | Soil809|Soil809.peg.129 | -
MNXR97822_c | H2O + DUTP → H+ + Diphosphate + DUMP | cytosol | - | Soil809|Soil809.peg.2121 or Soil809|Soil809.peg.2307 | -
MNXR102028_c | H2O + DUMP → Deoxyuridine + Phosphate | cytosol | - | Soil809|Soil809.peg.1418 | -
MNXR97817_c | ATP + Deoxyuridine → H+ + DUMP + ADP | cytosol | - | Soil809|Soil809.peg.616 | -
MNXR104890_c | H+ + 5,10-Methylenetetrahydrofolate + DUMP + Nicotinamide adenine dinucleotide phosphate - reduced → DTMP + Nicotinamide adenine dinucleotide phosphate + 5,6,7,8-Tetrahydrofolate | cytosol | - | Soil809|Soil809.peg.47 | -
MNXR97804_c | DTMP + ATP ⇌ DTDP + ADP | cytosol | - | Soil809|Soil809.peg.1938 or Soil809|Soil809.peg.603 | -
MNXR142368_c | Nicotinamide adenine dinucleotide + TTP ⇌ H+ + DTDP + Nicotinamide adenine dinucleotide phosphate | cytosol | - | Soil809|Soil809.peg.2475 | -
MNXR141917_c | DTDP + ATP ⇌ ADP + TTP | cytosol | - | Soil809|Soil809.peg.129 | -
MNXR141930_c | D-Glucose 1-phosphate + TTP ⇌ Diphosphate + dTDPglucose | cytosol | - | Soil809|Soil809.peg.1472 | -
MNXR101937_c | DTDP + ATP → DTTP + ADP | cytosol | - | Soil809|Soil809.peg.129 | -
MNXR97809_c | H2O + DTTP → H+ + Diphosphate + DTMP | cytosol | - | Soil809|Soil809.peg.2307 or Soil809|Soil809.peg.414 | -
MNXR102035_c | H2O + DTMP → Thymidine + Phosphate | cytosol | - | Soil809|Soil809.peg.1418 | -
MNXR104885_c | ATP + Thymidine → H+ + DTMP + ADP | cytosol | - | Soil809|Soil809.peg.616 | -
MNXR140045_c | H+ + DTTP + α-D-glucopyranose 1-phosphate → Diphosphate + dTDPglucose | cytosol | - | Soil809|Soil809.peg.1472 | -
MNXR140865_c | H+ + DUMP + Nicotinamide adenine dinucleotide phosphate - reduced + a 5,10-methylenetetrahydrofolate → DTMP + Nicotinamide adenine dinucleotide phosphate + Tetrahydrofolate | cytosol | - | Soil809|Soil809.peg.47 | -
MNXR142211_c | S Aminomethyldihydrolipoylprotein CH6NS2X + Tetrahydrofolate → Ammonium + 5 10 Methylenetetrahydrofolate + Dihydrolipolprotein H2S2X | cytosol | - | Soil809|Soil809.peg.1611 and Soil809|Soil809.peg.1610 | -
MNXR141865_c | Nicotinamide adenine dinucleotide phosphate + 5 10 Methylenetetrahydrofolate ⇌ 5,10-Methenyltetrahydrofolate + Nicotinamide adenine dinucleotide phosphate - reduced | cytosol | - | Soil809|Soil809.peg.622 and Soil809|Soil809.peg.622 | -
MNXR140119_c | Nicotinamide adenine dinucleotide phosphate + a 5,10-methylenetetrahydrofolate ⇌ 5,10-Methenyltetrahydrofolate + Nicotinamide adenine dinucleotide phosphate - reduced | cytosol | - | Soil809|Soil809.peg.622 | -
MNXR140117_c | H2O + 5,10-Methenyltetrahydrofolate ⇌ H+ + a 10-formyltetrahydrofolate | cytosol | - | Soil809|Soil809.peg.622 | -
MNXR140063_c | N1-(5-Phospho-D-ribosyl)glycinamide + a 10-formyltetrahydrofolate → H+ + N2-Formyl-N1-(5-phospho-D-ribosyl)glycinamide + Tetrahydrofolate | cytosol | - | Soil809|Soil809.peg.642 | -
MNXR108904_c | H2O + ATP + L-Glutamine + N2-Formyl-N1-(5-phospho-D-ribosyl)glycinamide → H+ + 5 Phosphoribosylformylglycinamidine + ADP + L-Glutamate + Phosphate | cytosol | - | Soil809|Soil809.peg.1090 and Soil809|Soil809.peg.1089 and Soil809|Soil809.peg.1086 | -
MNXR108734_c | 5 Phosphoribosylformylglycinamidine + ATP ⇌ H+ + AIR + ADP + Phosphate | cytosol | - | Soil809|Soil809.peg.1100 | -
MNXR111053_c | ATP + AIR + Bicarbonate → 2 H+ + N5-carboxyaminoimidazole ribonucleotide + ADP + Phosphate | cytosol | - | Soil809|Soil809.peg.1463 | -
MNXR95645_c | N5-carboxyaminoimidazole ribonucleotide ⇌ 5-amino-1-(5-phospho-D-ribosyl)imidazole-4-carboxylate | cytosol | - | Soil809|Soil809.peg.1464 | -
R12214_c | 2-Oxoglutarate + cadaverine ⇌ 5-aminopentanal + 2 L-Glutamate | cytosol | - | Soil809|Soil809.peg.7 | -
R12215_c | H2O + 5-aminopentanal + Nicotinamide adenine dinucleotide ⇌ H+ + Nicotinamide adenine dinucleotide - reduced + 5-Aminopentanoate | cytosol | - | Soil809|Soil809.peg.1900 | -
MNXR139268_c | 10-Formyltetrahydrofolate + N1-(5-Phospho-D-ribosyl)glycinamide ⇌ H+ + N2-Formyl-N1-(5-phospho-D-ribosyl)glycinamide + Tetrahydrofolate | cytosol | - | Soil809|Soil809.peg.642 | -
MNXR139278_c | H2O + ATP + L-Glutamine + N2-Formyl-N1-(5-phospho-D-ribosyl)glycinamide → H+ + 2-(formamido)-N1-(5-phospho-β-D-ribosyl)acetamidine + ADP + 2 L-Glutamate + Phosphate | cytosol | - | Soil809|Soil809.peg.1089 or Soil809|Soil809.peg.1086 | -
MNXR139261_c | ATP + 2-(formamido)-N1-(5-phospho-β-D-ribosyl)acetamidine → H+ + AIR + ADP + Phosphate | cytosol | - | Soil809|Soil809.peg.1100 | -
MNXR141870_c | H2O + 3-Methyl-2-oxobutanoate + 5 10 Methylenetetrahydrofolate ⇌ 2-Dehydropantoate + Tetrahydrofolate | cytosol | - | Soil809|Soil809.peg.2096 | -
MNXR140084_c | L-Serine + Tetrahydrofolate ⇌ H2O + Glycine + a 5,10-methylenetetrahydrofolate | cytosol | - | Soil809|Soil809.peg.623 | -
MNXR140064_c | Glycine + Nicotinamide adenine dinucleotide + Tetrahydrofolate ⇌ Nicotinamide adenine dinucleotide - reduced + CO2 + 2 Ammonium + a 5,10-methylenetetrahydrofolate | cytosol | - | Soil809|Soil809.peg.1610 or Soil809|Soil809.peg.1612 or Soil809|Soil809.peg.1759 | -
MNXR139957_c | H2O + 3-Methyl-2-oxobutanoate + a 5,10-methylenetetrahydrofolate ⇌ 2-Dehydropantoate + Tetrahydrofolate | cytosol | - | Soil809|Soil809.peg.2096 | -
MNXR140065_c | Tetrahydrofolate + AMINOMETHYLDIHYDROLIPOYL-GCVH ⇌ 2 Ammonium + a 5,10-methylenetetrahydrofolate + DIHYDROLIPOYL-GCVH | cytosol | - | Soil809|Soil809.peg.1610 | -
MNXR122405_c | Nicotinamide adenine dinucleotide + DIHYDROLIPOYL-GCVH ⇌ H+ + Nicotinamide adenine dinucleotide - reduced + a [glycine-cleavage complex H protein] N6-lipoyl-L-lysine | cytosol | - | Soil809|Soil809.peg.1759 or Soil809|Soil809.peg.1857 | -
MNXR115908_c | H+ + Glycine + a [glycine-cleavage complex H protein] N6-lipoyl-L-lysine ⇌ CO2 + AMINOMETHYLDIHYDROLIPOYL-GCVH | cytosol | - | Soil809|Soil809.peg.1612 | -
MNXR97779_c | H+ + Nicotinamide adenine dinucleotide phosphate - reduced + 2-Dehydropantoate → Nicotinamide adenine dinucleotide phosphate + (R)-Pantoate | cytosol | - | Soil809|Soil809.peg.1358 or Soil809|Soil809.peg.1376 or Soil809|Soil809.peg.1585 | -
MNXR141943_c | Nicotinamide adenine dinucleotide phosphate + Pantoate ⇌ H+ + Nicotinamide adenine dinucleotide phosphate - reduced + 2-Dehydropantoate | cytosol | - | Soil809|Soil809.peg.1585 or Soil809|Soil809.peg.2015 | -
MNXR103139_c | Glycine + ATP + 5-Phospho-beta-D-ribosylamine → H+ + N1-(5-Phospho-D-ribosyl)glycinamide + ADP + Phosphate | cytosol | - | Soil809|Soil809.peg.1096 | -
MNXR137145_c | H2O + gly asn L ⇌ L-Asparagine + Glycine | cytosol | - | Soil809|Soil809.peg.262 or Soil809|Soil809.peg.2094 or Soil809|Soil809.peg.2108 or Soil809|Soil809.peg.1387 or Soil809|Soil809.peg.1368 or Soil809|Soil809.peg.1817 | -
MNXR140056_c | H2O + a 10-formyltetrahydrofolate → H+ + Formate + Tetrahydrofolate | cytosol | - | Soil809|Soil809.peg.626 | -
MNXR140785_c | H2O + 5,10-Methenyltetrahydrofolate → H+ + a (6S)-5-formyltetrahydrofolate | cytosol | - | Soil809|Soil809.peg.1610 | -
MNXR139998_c | a (6S)-5-formyltetrahydrofolate + ATP → 5,10-Methenyltetrahydrofolate + ADP + Phosphate | cytosol | - | Soil809|Soil809.peg.544 | -
MNXR97818_c | Deoxyuridine + Phosphate ⇌ Uracil + 2-deoxy-α-D-ribose 1-phosphate | cytosol | - | Soil809|Soil809.peg.1433 | -
MNXR103377_c | Uridine + Phosphate ⇌ Uracil + Alpha-D-Ribose 1-phosphate | cytosol | - | Soil809|Soil809.peg.1433 | -
MNXR103115_c | Alpha-D-Ribose 1-phosphate ⇌ Alpha-D-Ribose 5-phosphate | cytosol | - | Soil809|Soil809.peg.1440 | -
MNXR103215_c | Alpha-D-Ribose 5-phosphate + ATP ⇌ H+ + AMP + 5-Phospho-alpha-D-ribose 1-diphosphate | cytosol | - | Soil809|Soil809.peg.428 | -
MNXR96132_c | ATP + 5-Phospho-alpha-D-ribose 1-diphosphate → Diphosphate + 1-(5-Phosphoribosyl)-ATP | cytosol | - | Soil809|Soil809.peg.2195 | -
MNXR103155_c | 1-(5-Phosphoribosyl)-ATP + H2O → H+ + Diphosphate + 1-(5-Phosphoribosyl)-AMP | cytosol | - | Soil809|Soil809.peg.2194 or Soil809|Soil809.peg.2197 | -
MNXR103154_c | 1-(5-Phosphoribosyl)-AMP + H2O → 1-(5-Phosphoribosyl)-5-[(5-phosphoribosylamino)methylideneamino]imidazole-4-carboxamide | cytosol | - | Soil809|Soil809.peg.2197 | -
MNXR103169_c | 1-(5-Phosphoribosyl)-5-[(5-phosphoribosylamino)methylideneamino]imidazole-4-carboxamide → 5-[(5-phospho-1-deoxyribulos-1-ylamino)methylideneamino]-1-(5-phosphoribosyl)imidazole-4-carboxamide | cytosol | - | Soil809|Soil809.peg.26 | -
MNXR100811_c | 5-[(5-phospho-1-deoxyribulos-1-ylamino)methylideneamino]-1-(5-phosphoribosyl)imidazole-4-carboxamide + L-Glutamine → H+ + D-erythro-1-(Imidazol-4-yl)glycerol 3-phosphate + 5-Amino-1-(5-Phospho-D-ribosyl)imidazole-4-carboxamide + L-Glutamate | cytosol | - | Soil809|Soil809.peg.2196 | -
MNXR100813_c | D-erythro-1-(Imidazol-4-yl)glycerol 3-phosphate → 3-(Imidazol-4-yl)-2-oxopropyl phosphate + H2O | cytosol | - | Soil809|Soil809.peg.28 | -
MNXR121248_c | 5-[(5-phospho-1-deoxyribulos-1-ylamino)methylideneamino]-1-(5-phosphoribosyl)imidazole-4-carboxamide + Ammonium → H+ + D-erythro-1-(Imidazol-4-yl)glycerol 3-phosphate + H2O + 5-Amino-1-(5-Phospho-D-ribosyl)imidazole-4-carboxamide | cytosol | - | Soil809|Soil809.peg.27 | -
MNXR100287_c | H2O + L-Glutamine + 5-Phospho-alpha-D-ribose 1-diphosphate → Diphosphate + L-Glutamate + 5-Phospho-beta-D-ribosylamine | cytosol | - | Soil809|Soil809.peg.1099 or Soil809|Soil809.peg.27 | -
MNXR100409_c | Guanine + 5-Phospho-alpha-D-ribose 1-diphosphate → Diphosphate + GMP | cytosol | - | Soil809|Soil809.peg.1148 | -
MNXR100144_c | GMP + ATP ⇌ GDP + ADP | cytosol | - | Soil809|Soil809.peg.2184 | -
MNXR100381_c | GMP + H2O → Guanosine + Phosphate | cytosol | - | Soil809|Soil809.peg.1124 | -
MNXR100392_c | H2O + Guanosine → D-Ribose + Guanine | cytosol | - | Soil809|Soil809.peg.1434 | -
MNXR106804_c | D-Ribose + ATP ⇌ H+ + ADP + ribose 5 phosphate | cytosol | - | Soil809|Soil809.peg.287 or Soil809|Soil809.peg.799 | -
MNXR106809_c | ribose 5 phosphate ⇌ D-Ribulose 5-phosphate | cytosol | - | Soil809|Soil809.peg.1822 | -
MNXR97178_c | D-Ribulose 5-phosphate → H+ + 3,4-dihydroxy-2-butanone 4-phosphate + Formate | cytosol | - | Soil809|Soil809.peg.1409 | -
MNXR97501_c | 3,4-dihydroxy-2-butanone 4-phosphate + 4-(1-D-Ribitylamino)-5-aminouracil ⇌ H+ + 6,7-Dimethyl-8-(1-D-ribityl)lumazine + 2 H2O + Phosphate | cytosol | - | Soil809|Soil809.peg.1408 | -
MNXR103430_c | H+ + 2 6,7-Dimethyl-8-(1-D-ribityl)lumazine → Riboflavin + 4-(1-D-Ribitylamino)-5-aminouracil | cytosol | - | Soil809|Soil809.peg.1410 | -
MNXR103429_c | Riboflavin + ATP → H+ + FMN + ADP | cytosol | - | Soil809|Soil809.peg.2008 or Soil809|Soil809.peg.2291 | -
MNXR95501_c | H+ + FMN + ATP → Diphosphate + Flavin adenine dinucleotide oxidized | cytosol | - | Soil809|Soil809.peg.2008 | -
MNXR99607_c | H+ + Nicotinamide adenine dinucleotide - reduced + FMN → Reduced FMN + Nicotinamide adenine dinucleotide | cytosol | - | Soil809|Soil809.peg.150 or Soil809|Soil809.peg.504 | -
MNXR99597_c | Reduced FMN + Nicotinamide adenine dinucleotide phosphate ⇌ 2 H+ + FMN + Nicotinamide adenine dinucleotide phosphate - reduced | cytosol | - | Soil809|Soil809.peg.504 | -
MNXR111259_c | FMN + bromide ⇌ Reduced FMN + phenylglyoxylate | cytosol | - | Soil809|Soil809.peg.857 | -
MNXR104083_c | D-Ribulose 5-phosphate ⇌ D-Xylulose 5-phosphate | cytosol | - | Soil809|Soil809.peg.2192 | -
MNXR104868_c | Alpha-D-Ribose 5-phosphate + D-Xylulose 5-phosphate ⇌ Sedoheptulose 7-phosphate + Glyceraldehyde 3-phosphate | cytosol | - | Soil809|Soil809.peg.2234 | -
MNXR138846_c | Sedoheptulose 7-phosphate + Glyceraldehyde 3-phosphate ⇌ D-Erythrose 4-phosphate + D-Fructose 6-phosphate | cytosol | - | Soil809|Soil809.peg.2233 | -
MNXR138461_c | Beta D glucose 6 phosphate ⇌ D-Fructose 6-phosphate | cytosol | - | Soil809|Soil809.peg.2232 | -
MNXR138476_c | L-Glutamine + D-Fructose 6-phosphate → D-Glucosamine 6-phosphate + L-Glutamate | cytosol | - | Soil809|Soil809.peg.684 | -
MNXR138563_c | Nicotinamide adenine dinucleotide + D-Mannitol 1-phosphate ⇌ H+ + Nicotinamide adenine dinucleotide - reduced + D-Fructose 6-phosphate | cytosol | - | Soil809|Soil809.peg.511 | -
MNXR138694_c | ATP + D-Fructose 6-phosphate → H+ + D-Fructose 1,6-bisphosphate + ADP | cytosol | - | Soil809|Soil809.peg.840 and Soil809|Soil809.peg.892 | -
MNXR138346_c | H2O + D-Fructose 1,6-bisphosphate → Phosphate + D-Fructose 6-phosphate | cytosol | - | Soil809|Soil809.peg.367 | -
MNXR138699_c | D-Glucose 6-phosphate ⇌ D-Fructose 6-phosphate | cytosol | - | Soil809|Soil809.peg.2232 | -
MNXR138866_c | D-Xylulose 5-phosphate + D-Erythrose 4-phosphate ⇌ Glyceraldehyde 3-phosphate + D-Fructose 6-phosphate | cytosol | - | Soil809|Soil809.peg.2234 | -
MNXR100040_c | Glyceraldehyde 3-phosphate + Nicotinamide adenine dinucleotide + Phosphate ⇌ H+ + Nicotinamide adenine dinucleotide - reduced + 3-Phospho-D-glyceroyl phosphate | cytosol | - | Soil809|Soil809.peg.2224 or Soil809|Soil809.peg.2393 | -
MNXR102538_c | 3-Phospho-D-glycerate + ATP ⇌ 3-Phospho-D-glyceroyl phosphate + ADP | cytosol | - | Soil809|Soil809.peg.2225 | -
MNXR141087_c | 3 Phosphoglycerate + ATP ⇌ 3-Phospho-D-glyceroyl phosphate + ADP | cytosol | - | Soil809|Soil809.peg.2225 | -
MNXR100041_c | H+ + 3-Phospho-D-glyceroyl phosphate + Nicotinamide adenine dinucleotide phosphate - reduced → Nicotinamide adenine dinucleotide phosphate + Glyceraldehyde 3-phosphate + Phosphate | cytosol | - | Soil809|Soil809.peg.2393 | -
MNXR104918_c | Dihydroxyacetone phosphate ⇌ Glyceraldehyde 3-phosphate | cytosol | - | Soil809|Soil809.peg.2225 or Soil809|Soil809.peg.2226 | -
MNXR141859_c | deoxyribose 5 phosphate ⇌ Glyceraldehyde 3-phosphate + Acetaldehyde | cytosol | - | Soil809|Soil809.peg.2012 | -
MNXR107105_c | Sedoheptulose 7-phosphate + Glyceraldehyde 3-phosphate ⇌ D-Xylulose 5-phosphate + ribose 5 phosphate | cytosol | - | Soil809|Soil809.peg.2234 | -
MNXR106802_c | ATP + ribose 5 phosphate → H+ + AMP + 5-Phospho-alpha-D-ribose 1-diphosphate | cytosol | - | Soil809|Soil809.peg.428 | -
MNXR100752_c | Hypoxanthine + 5-Phospho-alpha-D-ribose 1-diphosphate → Diphosphate + IMP | cytosol | - | Soil809|Soil809.peg.1148 | -
MNXR95495_c | IMP + L-Aspartate + GTP → 2 H+ + GDP + N6-(1,2-Dicarboxyethyl)-AMP + Phosphate | cytosol | - | Soil809|Soil809.peg.1071 | -
MNXR138530_c | IMP + H2O + Nicotinamide adenine dinucleotide → H+ + Nicotinamide adenine dinucleotide - reduced + Xanthosine 5'-phosphate | cytosol | - | Soil809|Soil809.peg.665 or (Soil809|Soil809.peg.153 and Soil809|Soil809.peg.665 and Soil809|Soil809.peg.666) | -
MNXR138485_c | Ammonium + ATP + Xanthosine 5'-phosphate → 2 H+ + Diphosphate + GMP + AMP | cytosol | - | Soil809|Soil809.peg.2277 or Soil809|Soil809.peg.302 | -
MNXR100145_c | H+ + GMP + DATP ⇌ GDP + DADP | cytosol | - | Soil809|Soil809.peg.2184 | -
MNXR101940_c | ATP + DADP → DATP + ADP | cytosol | - | Soil809|Soil809.peg.129 | -
MNXR97174_c | H+ + H2O + DATP → DITP + Ammonium | cytosol | - | none (spontaneous) | -
MNXR102050_c | DITP + H2O → H+ + Diphosphate + DIMP | cytosol | - | Soil809|Soil809.peg.206 | -
MNXR102031_c | DIMP + H2O → Phosphate + Deoxyinosine | cytosol | - | - | -
MNXR103348_c | Phosphate + Deoxyinosine ⇌ Hypoxanthine + 2-deoxy-α-D-ribose 1-phosphate | cytosol | - | Soil809|Soil809.peg.1441 | -
MNXR97173_c | H2O + DATP → H+ + Diphosphate + DAMP | cytosol | - | Soil809|Soil809.peg.414 | -
MNXR102036_c | H2O + DAMP → Deoxyadenosine + Phosphate | cytosol | - | Soil809|Soil809.peg.1124 | -
MNXR97076_c | H+ + H2O + Deoxyadenosine → Ammonium + Deoxyinosine | cytosol | - | Soil809|Soil809.peg.1435 | -